model_spneumoniaeR6 (BioSystemsUM/BioISO): Nicotinate and nicotinamide metabolism
Organism: an organism or community that the file does not name
8 reactions and 7 genes.

1. ATP+NAD+=>ADP+NADP+, EC 2.7.1.23
   ATP + NAD+ → NADP+ + ADP  (cytoplasmic)
   Genes: ppnK

2. ATP+Deamino-NAD++NH3=>AMP+Diphosphate+NAD+, EC 6.3.1.5, 6.3.5.1
   NH3 + Deamino-NAD+ + ATP → AMP + Diphosphate + NAD+  (cytoplasmic)
   Genes: nadE

3. ATP+NicotinamideD-ribonucleotide+H+=>Diphosphate+NAD+, EC 2.7.7.1, 2.7.7.18
   Nicotinamide D-ribonucleotide + H+ + ATP → Diphosphate + NAD+  (cytoplasmic)
   Genes: nadD

4. NicotinamideD-ribonucleotide+H2O+H+<=>Nicotinamide-beta-riboside+Orthophosphate, EC 3.1.3.5
   H2O + Nicotinamide D-ribonucleotide + H+ ⇌ Nicotinamide-beta-riboside + Orthophosphate  (cytoplasmic)
   Genes: spr1057

5. Nicotinamide-beta-riboside+Orthophosphate<=>Nicotinamide+alpha-D-Ribose1-phosphate+H+, EC 2.4.2.1
   Nicotinamide-beta-riboside + Orthophosphate ⇌ H+ + alpha-D-Ribose 1-phosphate + Nicotinamide  (cytoplasmic)
   Genes: pnp or deoD

6. NicotinateD-ribonucleoside+Orthophosphate<=>Nicotinate+alpha-D-Ribose1-phosphate+H+, EC 2.4.2.1
   Nicotinate D-ribonucleoside + Orthophosphate ⇌ Nicotinate + H+ + alpha-D-Ribose 1-phosphate  (cytoplasmic)
   Genes: pnp or deoD

7. Nicotinate+5-Phospho-alpha-D-ribose1-diphosphate+H+=>NicotinateD-ribonucleotide+Diphosphate, EC 2.4.2.11
   5-Phospho-alpha-D-ribose 1-diphosphate + Nicotinate + H+ → Nicotinate D-ribonucleotide + Diphosphate  (cytoplasmic)
   Genes: spr1277

8. NicotinateD-ribonucleotide+H2O=>NicotinateD-ribonucleoside+Orthophosphate, EC 3.1.3.5
   H2O + Nicotinate D-ribonucleotide → Nicotinate D-ribonucleoside + Orthophosphate  (cytoplasmic)
   Genes: spr1057